One subsystem of C_beijerinckii_791 (DriesClose/Validation-PaRMMoSaHN), a genome-scale metabolic model of an organism or community that the file does not name: 3 reactions and 10 genes.

reaction | equation | compartment | EC | gene rule | PMID
O-acetyl-L-homoserine:methanethiol 3-amino-3-carboxypropyltransferase | MTTL + O-Acetyl-L-homoserine => H+ + L-Methionine + Acetate | cytosol | 2.5.1.49 | HFBJIN_01355 or HFBJIN_01360 or HFBJIN_03310 or HFBJIN_03375 or HFBJIN_03410 or HFBJIN_04290 or HFBJIN_18215 | -
O-acetyl-L-homoserine:hydrogen sulfide S-(3-amino-3-carboxypropyl)transferase | O-Acetyl-L-homoserine + H2S => Acetate + Homocysteine | cytosol | 2.5.1.49 | HFBJIN_01355 or HFBJIN_01360 or HFBJIN_03310 or HFBJIN_03375 or HFBJIN_03410 or HFBJIN_04290 or HFBJIN_18215 | -
O3-acetyl-L-serine:thiosulfate 2-amino-2-carboxyethyltransferase (reducing, L-cysteine-forming) | O-Acetyl-L-serine + H2S2O3 + trdrd => H+ + Acetate + L-Cysteine + Sulfite + trdox | cytosol | 2.5.1.49 | HFBJIN_01355 or HFBJIN_01360 or HFBJIN_03150 or HFBJIN_03310 or HFBJIN_03375 or HFBJIN_03410 or HFBJIN_03415 or HFBJIN_04290 or HFBJIN_18215 or HFBJIN_22395 | -

Subsystem: S-methyl-5-thio-alpha-D-ribose 1-phosphate degradation III